BiGGr 562_50214: Citric Acid Cycle
Organism: Escherichia coli (genome 562.50214)
12 reactions and 21 genes.
The model file names no subsystems; reactions are grouped by the subsystem or pathway that their identifiers have in BiGG, VMH, KEGG or MetaCyc, so a group may be only a fragment of its pathway.

- 2-demethylmenaquinol-8 + fumarate(2-) -> 2-demethylmenaquinone-8 + succinate(2-) in the cytosol. fumarate reductase (EC 1.3.99.1), encoded by JFBCMFDJ_00273 and JFBCMFDJ_00274 and JFBCMFDJ_00272 and JFBCMFDJ_00271.
- ATP(4-) + coenzyme A(4-) + succinate(2-) <-> ADP(3-) + hydrogenphosphate + succinyl-CoA(5-) in the cytosol. succinyl-CoA synthetase (ADP-forming) (EC 6.2.1.5), encoded by JFBCMFDJ_04010 and JFBCMFDJ_04011. Rhea 17661.
- fumarate(2-) + water <-> (S)-malate(2-) in the cytosol. fumarase (EC 4.2.1.2), encoded by JFBCMFDJ_03003 or JFBCMFDJ_00307 or JFBCMFDJ_03004. Rhea 12460.
- (S)-malate(2-) + dioxygen -> hydrogen peroxide + oxaloacetate(2-) in the cytosol. malate oxidase (EC 1.1.5.4), no gene assigned.
- acetyl-CoA(4-) + water + oxaloacetate(2-) -> citrate(3-) + coenzyme A(4-) + hydron in the cytosol. citrate synthase (EC 2.3.3.1, 2.3.3.16, 2.3.3.3), encoded by JFBCMFDJ_04019. Rhea 16845.
- citrate(3-) -> acetate + oxaloacetate(2-) in the cytosol. Citrate lyase (EC 4.1.3.6), encoded by JFBCMFDJ_04121 and JFBCMFDJ_04118 and JFBCMFDJ_04119 and JFBCMFDJ_04120. Rhea 10760.
- 2-oxoglutarate(2-) + coenzyme A(4-) + NAD(1-) -> carbon dioxide + NADH(2-) + succinyl-CoA(5-) in the cytosol. 2-Oxogluterate dehydrogenase (EC 1.2.1.52, 1.2.4.2, 1.8.1.4), encoded by JFBCMFDJ_04012 and JFBCMFDJ_04604 and JFBCMFDJ_04013. Rhea 27786.
- (S)-malate(2-) + menaquinone-8 -> menaquinol-8 + oxaloacetate(2-) in the cytosol. Malate dehydrogenase (menaquinone 8 as acceptor), encoded by GAP. Rhea 29087.
- fumarate(2-) + menaquinol-8 -> menaquinone-8 + succinate(2-) in the cytosol. fumarate reductase, encoded by JFBCMFDJ_00273 and JFBCMFDJ_00274 and JFBCMFDJ_00272 and JFBCMFDJ_00271. Rhea 29215.
- (S)-malate(2-) + ubiquinone-8 -> oxaloacetate(2-) + ubiquinol-8 in the cytosol. Malate dehydrogenase (ubiquinone 8 as acceptor), encoded by GAP. Rhea 29083.
- cis-aconitate(3-) + water <-> isocitrate(3-) in the cytosol. aconitase (half-reaction B, Isocitrate hydro-lyase) (EC 4.2.1.3), encoded by JFBCMFDJ_04602 or JFBCMFDJ_03412.
- isocitrate(3-) + NADP(3-) <-> 2-oxoglutarate(2-) + carbon dioxide + NADPH(4-) in the cytosol. isocitrate dehydrogenase (NADP) (EC 1.1.1.42), encoded by JFBCMFDJ_03538.